Organism: Mus musculus
Category: Metabolic

Description:
A triglyceride (TG, triacylglycerol, TAG, or triacylglyceride) is an ester derived from glycerol and three fatty acids. Triglycerides are the main constituents of body fat in humans and other animals, as well as vegetable fat. They are also present in the blood to enable the bidirectional transference of adipose fat and blood glucose from the liver, and are a major component of human skin oils (Wikipedia). De novo biosynthesis of triglycerides is also known as the phosphatidic acid pathway, and it is mainly associated with the liver and adipose tissue. All membrane-localized enzymes are coloured dark green in the image. First, dihydroxyacetone phosphate (or glycerone phosphate) from glycolysis is used by the cytosolic enzyme glycerol-3-phosphate dehydrogenase [NAD(+)] to synthesize sn-glycerol 3-phosphate. Second, the mitochondrial outer membrane enzyme glycerol-3-phosphate acyltransferase esterifies an acyl-group to the sn-1 position of sn-glycerol 3-phosphate to form 1-acyl-sn-glycerol 3-phosphate (lysophosphatidic acid or LPA). The next three steps are localized to the endoplasmic reticulum membrane. The enzyme 1-acyl-sn-glycerol-3-phosphate acyltransferase converts LPA into phosphatidic acid (1,2-diacyl-sn-glycerol 3-phosphate) by esterifying an acyl-group to the sn-2 position of the glycerol backbone. Next, magnesium-dependent phosphatidate phosphatase catalyzes the conversion of phosphatidic acid into diacylglycerol. Last, the enzyme diacylglycerol O-acyltransferase synthesizes triacylglycerol from diacylglycerol and a fatty acyl-CoA.

Reactions:
1. NADH + Dihydroxyacetone phosphate + Hydrogen Ion => NAD + Glycerol 3-phosphate; catalysed by Glycerol-3-phosphate dehydrogenase [NAD(+)], cytoplasmic (Gpd1)
2. alpha-Linolenoyl-CoA + Glycerol 3-phosphate => Coenzyme A + LPA(18:3(9Z,12Z,15Z)/0:0); catalysed by Glycerol-3-phosphate acyltransferase 1, mitochondrial (Gpam)
3. Transport: LPA(18:3(9Z,12Z,15Z)/0:0) [Mitochondrial Outer Membrane] => LPA(18:3(9Z,12Z,15Z)/0:0) [Endoplasmic Reticulum Membrane]
4. alpha-Linolenoyl-CoA + LPA(18:3(9Z,12Z,15Z)/0:0) => Coenzyme A + PA(18:3(9Z,12Z,15Z)/18:3(9Z,12Z,15Z)); catalysed by 1-acyl-sn-glycerol-3-phosphate acyltransferase beta (Agpat2)
5. Water + PA(18:3(9Z,12Z,15Z)/18:3(9Z,12Z,15Z)) => DG(18:3(9Z,12Z,15Z)/18:3(9Z,12Z,15Z)/0:0) + Phosphate; catalysed by Phosphatidate phosphatase LPIN1 (Lpin1)
6. DG(18:3(9Z,12Z,15Z)/18:3(9Z,12Z,15Z)/0:0) + Erucoyl-CoA => Coenzyme A + TG(18:3(9Z,12Z,15Z)/18:3(9Z,12Z,15Z)/22:1(13Z)); catalysed by Diacylglycerol O-acyltransferase 1 (Dgat1)

Linked pathways:
Glycolysis via Dihydroxyacetone phosphate

Proteins:
Diacylglycerol O-acyltransferase 1 (Dgat1, Q9Z2A7); Glycerol-3-phosphate acyltransferase 1, mitochondrial (Gpam, Q61586); Phosphatidate phosphatase LPIN1 (Lpin1, Q91ZP3); 1-acyl-sn-glycerol-3-phosphate acyltransferase beta (Agpat2, Q8K3K7); Glycerol-3-phosphate dehydrogenase [NAD(+)], cytoplasmic (Gpd1, P13707)

Metabolites:
Coenzyme A; DG(18:3(9Z,12Z,15Z)/18:3(9Z,12Z,15Z)/0:0); Dihydroxyacetone phosphate; Erucoyl-CoA; Glycerol 3-phosphate; Hydrogen Ion; LPA(18:3(9Z,12Z,15Z)/0:0); NAD; NADH; PA(18:3(9Z,12Z,15Z)/18:3(9Z,12Z,15Z)); Phosphate; TG(18:3(9Z,12Z,15Z)/18:3(9Z,12Z,15Z)/22:1(13Z)); Water; alpha-Linolenoyl-CoA

References:
PMID 8944226

Pathway: De Novo Triacylglycerol Biosynthesis TG(18:3(9Z,12Z,15Z)/18:3(9Z,12Z,15Z)/22:1(13Z)) (SMP0067084, PW068094)